Path2Models BMID000000141502: Xylene degradation
Organism: Escherichia coli O139:H28 (strain E24377A / ETEC)
8 reactions and 14 genes.
The model assigns no subsystems; reactions are grouped by the KEGG pathway of their KEGG reaction, so a group may be only a fragment of its pathway. Arrows are two-way because the pipeline did not curate directions.

1. R02601, EC 4.2.1.-, 4.2.1.80
   H2O + 2-Hydroxy-2,4-pentadienoate ⇌ 4-hydroxy-2-oxopentanoate  (intracellular)
   Genes: EcE24377A_0374 or MetaCyc_GH7P_372_MONOMER

2. 4-hydroxy-2-oxopentanoate pyruvate-lyase (acetaldehyde-forming), EC 4.1.3.39
   pyruvate + acetaldehyde ⇌ 4-hydroxy-2-oxopentanoate  (intracellular)
   Genes: EcE24377A_0376 or MetaCyc_GH7P_374_MONOMER

3. acetaldehyde:NAD+ oxidoreductase (CoA-acetylating), EC 1.2.1.10
   H(+) + NADH(2-) + acetyl-CoA(4-) ⇌ CoA + acetaldehyde + NAD(+)  (intracellular)
   Genes: EcE24377A_0375 or EcE24377A_1389 or EcE24377A_2732 or MetaCyc_GH7P_1560_MONOMER or MetaCyc_GH7P_4063_MONOMER or MetaCyc_GH7P_373_MONOMER

4. propanal:NAD+ oxidoreductase (CoA-acylating), EC 1.2.1.10, 1.2.1.27
   H(+) + NADH(2-) + propionyl-CoA(4-) ⇌ CoA + NAD(+) + propanal  (intracellular)
   Genes: EcE24377A_2292

5. R05247, EC 1.13.11.-, 1.14.12.-
   H(+) + NADH(2-) + dioxygen + p-cumate ⇌ cis-5,6-dihydroxy-4-isopropylcyclohexa-1,3-dienecarboxylate + NAD(+)  (intracellular)
   Genes: EcE24377A_2825 or EcE24377A_2827

6. R05298, EC 4.1.3.-, 4.1.3.39
   pyruvate + propanal ⇌ 4-hydroxy-2-oxohexanoate  (intracellular)
   Genes: EcE24377A_0376 or MetaCyc_GH7P_374_MONOMER

7. R05297, EC 4.2.1.132, 4.2.1.80
   2-Hydroxy-cis-hex-2,4-dienoate + H2O ⇌ 4-hydroxy-2-oxohexanoate  (intracellular)
   Genes: EcE24377A_0374 or MetaCyc_GH7P_372_MONOMER

8. 2-Hydroxy-5-methyl-cis,cis-muconate 2-Oxo-5-methyl-cis-muconate isomerase, EC 5.3.2.-
   2-Hydroxy-5-methyl-cis,cis-muconate ⇌ 5-methyl-2-oxo-3-hexene-1,6-dioate  (intracellular)
   Genes: EcE24377A_1642

Genes: EcE24377A_0376, MetaCyc_GH7P_374_MONOMER, EcE24377A_0374, MetaCyc_GH7P_372_MONOMER, EcE24377A_0375, EcE24377A_1389, EcE24377A_2732, MetaCyc_GH7P_1560_MONOMER, MetaCyc_GH7P_4063_MONOMER, MetaCyc_GH7P_373_MONOMER, EcE24377A_2292, EcE24377A_2825, EcE24377A_2827, EcE24377A_1642